One subsystem of Shewanella_oneidensis_MR-1_SEED_model (yw595/SEED), a genome-scale metabolic model of Shewanella oneidensis: 5 reactions and 9 genes.

1. acetyl-CoA:enzyme N6-(dihydrolipoyl)lysine S-acetyltransferase, EC 2.3.1.12
   Acetyl-CoA + Dihydrolipoamide <=> CoA + S-Acetyldihydrolipoamide  (cytosol)
   Genes: peg.401

2. 2-(alpha-Hydroxyethyl)thiamine diphosphate:lipoamide, EC 1.2.4.1
   Lipoamide + 2-Hydroxyethyl-ThPP <=> TPP + S-Acetyldihydrolipoamide  (cytosol)
   Genes: peg.400

3. pyruvate:thiamin diphosphate acetaldehydetransferase, EC 1.2.4.1
   Pyruvate + TPP + H+ => CO2 + 2-Hydroxyethyl-ThPP  (cytosol)
   Genes: (peg.2068 and peg.2069) or (peg.3946 and peg.3947) or (peg.400)

4. Acetaldehyde:NAD+ oxidoreductase, EC 1.2.1.5
   H2O + NAD + Acetaldehyde => NADH + Acetate + 2 H+  (cytosol)
   Genes: (peg.3350) or (peg.4068)

5. Acetyl phosphate phosphohydrolase, EC 3.6.1.7
   H2O + Acetylphosphate => Phosphate + Acetate + 2 H+  (cytosol)
   Genes: peg.2044

Genes: peg.2068, peg.2069, peg.3946, peg.3947, peg.400, peg.401, peg.3350, peg.4068, peg.2044

Subsystem: Pyruvate metabolism II: acetyl-CoA, acetogenesis from pyruvate